Benzoate degradation in Listeria monocytogenes serotype 4a (strain HCC23)
Subsystem of Path2Models BMID000000141472, a genome-scale metabolic model of Listeria monocytogenes serotype 4a (strain HCC23). It holds 12 reactions and 9 genes.
The model assigns no subsystems; reactions are grouped by the KEGG pathway of their KEGG reaction, so a group may be only a fragment of its pathway. Arrows are two-way because the pipeline did not curate directions.

1. Acetyl-CoA:acetyl-CoA C-acetyltransferase (MNXR341_i), EC 2.3.1.16, 2.3.1.9
   CoA + acetoacetyl-CoA(4-) ⇌ 2 acetyl-CoA(4-)  (intracellular)
   Genes: LMHCC_1154

2. R05586 (MNXR16213_i), EC 2.3.1.-
   CoA + 3-oxopimeloyl-CoA(5-) ⇌ acetyl-CoA(4-) + glutaryl-CoA(5-)  (intracellular)
   Genes: LMHCC_2207

3. acetaldehyde:NAD+ oxidoreductase (CoA-acetylating) (MNXR353_i), EC 1.2.1.10
   H(+) + NADH(2-) + acetyl-CoA(4-) ⇌ CoA + acetaldehyde + NAD(+)  (intracellular)
   Genes: LMHCC_0928 or MetaCyc_GIW4_1505_MONOMER

4. 2-Hydroxymuconate semialdehyde:NAD+ 6-oxidoreductase (MNXR55632_i), EC 1.2.1.-, 1.2.1.32, 1.2.1.85
   2-Hydroxymuconate semialdehyde + H2O + NAD(+) ⇌ H(+) + NADH(2-) + (3E)-2-oxohex-3-enedioate  (intracellular)
   Genes: MetaCyc_GIW4_1740_MONOMER

5. R03966 (MNXR59574_i), EC 5.3.2.-, 5.3.2.6
   (3E)-2-oxohex-3-enedioate ⇌ (3E)-2-oxohex-3-enedioate  (intracellular)
   Genes: LMHCC_0032

6. 4-Oxalocrotonate carboxy-lyase (MNXR59375_i), EC 4.1.1.77
   H(+) + (3E)-2-oxohex-3-enedioate ⇌ CO(2) + 2-Hydroxy-2,4-pentadienoate  (intracellular)

7. 4-Carboxymuconolactone carboxy-lyase (MNXR228_i), EC 4.1.1.44
   H(+) + 2-(carboxylatomethyl)-5-oxo-2,5-dihydro-2-furoate(2-) ⇌ CO(2) + 5-oxo-4,5-dihydro-2-furylacetate  (intracellular)
   Genes: MetaCyc_GIW4_2004_MONOMER

8. 4-carboxymethylbut-3-en-4-olide enol-lactonohydrolase (MNXR4008_i), EC 3.1.1.24
   H2O + 5-oxo-4,5-dihydro-2-furylacetate ⇌ H(+) + 3-oxoadipate  (intracellular)

9. 4-Hydroxybenzoyl-CoA hydrolase (MNXR232_i), EC 3.1.2.23
   H2O + 4-hydroxybenzoyl-CoA(4-) ⇌ H(+) + CoA + 4-hydroxybenzoate  (intracellular)
   Genes: MetaCyc_GIW4_1328_MONOMER

10. (S)-3-Hydroxybutanoyl-CoA hydro-lyase (MNXR1863_i), EC 4.2.1.-, 4.2.1.116, 4.2.1.17, 4.2.1.55
   H2O + crotonoyl-CoA(4-) ⇌ (S)-3-hydroxybutanoyl-CoA(4-)  (intracellular)

11. 2-Carboxy-2,5-dihydro-5-oxofuran-2-acetate lyase (decyclizing) (MNXR3655_i), EC 5.5.1.2
   H(+) + 3-carboxy-cis,cis-muconate(3-) ⇌ 2-(carboxylatomethyl)-5-oxo-2,5-dihydro-2-furoate(2-)  (intracellular)
   Genes: MetaCyc_GIW4_806_MONOMER

12. Protocatechuate:oxygen 3,4-oxidoreductase (decyclizing) (MNXR4119_i), EC 1.13.11.3
   2 H(+) + 3-carboxy-cis,cis-muconate(3-) ⇌ 3,4-dihydroxybenzoate + dioxygen  (intracellular)

Genes: LMHCC_1154, LMHCC_2207, LMHCC_0032, LMHCC_0928, MetaCyc_GIW4_1505_MONOMER, MetaCyc_GIW4_1328_MONOMER, MetaCyc_GIW4_806_MONOMER, MetaCyc_GIW4_1740_MONOMER, MetaCyc_GIW4_2004_MONOMER